One subsystem of Bacteroides sp. 1_1_6 (cgj-tang/MAMBO_MCMC_run), a genome-scale metabolic model of Bacteroides sp.: 11 reactions and 7 genes.
The model file names no subsystems; reactions are grouped by the subsystem or pathway that their identifiers have in BiGG, VMH, KEGG or MetaCyc, so a group may be only a fragment of its pathway.

- Biotinyl-5'-AMP + Diphosphate → ATP + Biotin + H+ in the cytosol. biotin-[acetyl-CoA-carboxylase] ligase, irreversible (EC 6.2.1.11, 6.3.4.9, 6.3.4.10, 6.3.4.11, 6.3.4.15), encoded by 0000000.0.peg.4290.
- Holocarboxylase (biotin covalent bound to Lys residue of apoC) + ATP + Bicarbonate → ADP + Carboxybiotin-carboxyl-carrier protein + H+ + phosphate in the cytosol. biotin-carboxyl-carrier-protein:carbon-dioxide ligase (ADP-forming), encoded by (0000000.0.peg.3068 and 0000000.0.peg.3069 and 0000000.0.peg.4290) or (0000000.0.peg.4290 and 0000000.0.peg.4490 and 0000000.0.peg.4491).
- H+ + Malonyl-[acyl-carrier protein] + Malonyl-CoA methyl ester → 3-ketoglutaryl-ACP methyl ester + CO2 + CoA in the cytosol. Malonyl-CoA condensation catalyzed by FabH, encoded by 469586.3.peg.4487.
- 3-ketoglutaryl-ACP methyl ester + H+ + NADPH → 3-hydroxyglutaryl-ACP methyl ester + NADP+ in the cytosol. 3-ketoacyl-ACP-reductase (FabG), encoded by 469586.3.peg.4487.
- 3-hydroxyglutaryl-ACP methyl ester → Enoylglutaryl-ACP methyl ester + H2O in the cytosol. 3-hydroxyacyl-ACP-dehydratase (FabZ), encoded by 469586.3.peg.4487.
- Enoylglutaryl-ACP methyl ester + H+ + NADPH → Glutaryl-ACP methyl ester + NADP+ in the cytosol. Enoyl-ACP-reductase (FabI), encoded by 469586.3.peg.4487.
- Glutaryl-ACP methyl ester + H+ + Malonyl-[acyl-carrier protein] → 3-ketopimeloyl-ACP methyl ester + acyl carrier protein + CO2 in the cytosol. Glutaryl-ACP condensation catalyzed by FabB or FabF, encoded by 469586.3.peg.4487.
- 3-ketopimeloyl-ACP methyl ester + H+ + NADPH → 3-hydroxypimeloyl-ACP methyl ester + NADP+ in the cytosol. 3-ketoacyl-ACP-reductase (FabG), encoded by 469586.3.peg.4487.
- 3-hydroxypimeloyl-ACP methyl ester → Enoylpimeloyl-ACP methyl ester + H2O in the cytosol. 3-hydroxyacyl-ACP-dehydratase (FabZ), encoded by 469586.3.peg.4487.
- Enoylpimeloyl-ACP methyl ester + H+ + NADPH → NADP+ + Pimeloyl-ACP methyl ester in the cytosol. Enoyl-ACP-reductase (FabI), encoded by 469586.3.peg.4487.
- H2O + Pimeloyl-ACP methyl ester → H+ + methanol + Pimeloyl-ACP in the cytosol. Cleavage of ester from pimeloyl-ACP methyl ester (BioH) (EC 3.1.1.85), encoded by 469586.3.peg.4486.

Subsystem: Biotin metabolism